lane122s000607_bin.3.o (franciscozorrilla/soil_auxo): Valine, leucine and isoleucine degradation
Organism: an organism or community that the file does not name
8 reactions and 6 genes.
The model file names no subsystems; reactions are grouped by the subsystem or pathway that their identifiers have in BiGG, VMH, KEGG or MetaCyc, so a group may be only a fragment of its pathway.

1. 2 Methylprop 2 enoyl CoA  2 Methylbut 2 enoyl CoA, EC 4.2.1.17
   Trans-2-Methylbut-2-enoyl-CoA + H2O -> (S)-3-Hydroxy-2-methylbutyryl-CoA  (cytosol)
   Genes: k141_269657_flag_1_multi_2_0000_len_2119_4 or k141_50950_flag_1_multi_2_0000_len_2080_1

2. 3 hydroxyacyl CoA dehydrogenase  2 Methylacetoacetyl CoA, EC 1.1.1.178, 1.1.1.35
   (S)-3-Hydroxy-2-methylbutyryl-CoA + NAD+ <-> 2-Methyl-3-acetoacetyl-CoA + H+ + NADH  (cytosol)

3. 2-Methylacetyl-CoA thiolase, EC 2.3.1.16, 2.3.1.9
   2-Methyl-3-acetoacetyl-CoA + CoA -> Acetyl-CoA + Propanoyl-CoA  (cytosol)
   Genes: k141_452362_flag_1_multi_1_0000_len_3285_3

4. Methylcrotonoyl-CoA carboxylase, EC 6.4.1.4
   3-Methylbut-2-enoyl-CoA + ATP + Bicarbonate -> 3-Methylglutaconyl-CoA + ADP + H+ + Phosphate  (cytosol)
   Genes: k141_321064_flag_1_multi_4_0000_len_8154_7

5. Methylglutaconyl-CoA hydratase, EC 4.2.1.18
   3-Methylglutaconyl-CoA + H2O <-> Hydroxymethylglutaryl CoA  (cytosol)

6. 2-oxoisovalerate dehydrogenase (acylating; 4-methyl-2-oxopentaoate), EC 1.2.1.25
   4-Methyl-2-oxopentanoate + CoA + NAD+ <-> CO2 + Isovaleryl-CoA + NADH  (cytosol)
   Genes: k141_680627_flag_1_multi_2_0000_len_2979_2 and k141_680627_flag_1_multi_2_0000_len_2979_3

7. 2-oxoisovalerate dehydrogenase (acylating; 3-methyl-2-oxobutanoate), EC 1.2.1.25
   3-Methyl-2-oxobutanoate + CoA + NAD+ -> CO2 + Isobutyryl-CoA + NADH  (cytosol)
   Genes: k141_680627_flag_1_multi_2_0000_len_2979_2 and k141_680627_flag_1_multi_2_0000_len_2979_3

8. 2-oxoisovalerate dehydrogenase (acylating; 3-methyl-2-oxopentanoate), EC 1.2.1.25
   (S)-3-Methyl-2-oxopentanoate + CoA + NAD+ -> 2-Methylbutanoyl-CoA + CO2 + NADH  (cytosol)
   Genes: k141_680627_flag_1_multi_2_0000_len_2979_2 and k141_680627_flag_1_multi_2_0000_len_2979_3